Propanoate metabolism in Klebsiella oxytoca 10 5243
Subsystem of AGORA2 Klebsiella oxytoca 10 5243, a genome-scale metabolic model of Klebsiella oxytoca 10 5243, version 2.01. It holds 7 reactions and 17 genes.
Reactions are grouped by the subsystem they have in other AGORA2 strains.

1. S Propane 1 2 diol dehydratase, EC 4.2.1.28
   (S)-propane-1,2-diol => H2O + Propanal  (cytoplasm)
   Genes: HMPREF9687_RS10915 or HMPREF9687_RS10905 or HMPREF9687_RS10910

2. Acetoacetyl Coenzyme A:Acetate Coa-Transferase, EC 6.2.1.16
   Acetoacetate + ATP + CoA => Acetoacetyl-CoA + AMP + Diphosphate  (cytoplasm)
   Genes: (HMPREF9687_RS15380 or HMPREF9687_RS10370 or HMPREF9687_RS16180) and unknown gene

3. Methylmalonyl-CoA mutase, EC 5.4.99.2
   Succinyl-CoA <=> (R)-methylmalonyl-CoA(5-)  (cytoplasm)
   Genes: HMPREF9687_RS09870

4. 2-Oxobutanoate formate lyase, EC 2.3.1.54
   2-Oxobutanoate + CoA => Formate + Propanoyl-CoA  (cytoplasm)
   Genes: HMPREF9687_RS23300 or HMPREF9687_RS12395 or HMPREF9687_RS22260 or HMPREF9687_RS02665 or HMPREF9687_RS22885

5. Phosphate acetyltransferase, EC 2.3.1.8
   phosphate + Propanoyl-CoA => CoA + Propanoyl phosphate  (cytoplasm)
   Genes: HMPREF9687_RS13845

6. Propionate kinase, EC 2.7.2.1
   ADP + Propanoyl phosphate <=> ATP + Propionate  (cytoplasm)
   Genes: HMPREF9687_RS13850 or HMPREF9687_RS10830

7. Acetate Coenzyme A Ligase (ADP-Forming), EC 6.2.1.13
   ATP + CoA + Propionate => ADP + phosphate + Propanoyl-CoA  (cytoplasm)
   Genes: unknown gene and (HMPREF9687_RS15370 or HMPREF9687_RS01195)

Genes: HMPREF9687_RS10915, HMPREF9687_RS10905, HMPREF9687_RS10910, HMPREF9687_RS15380, HMPREF9687_RS10370, HMPREF9687_RS16180, HMPREF9687_RS15370, HMPREF9687_RS01195, HMPREF9687_RS09870, HMPREF9687_RS23300, HMPREF9687_RS12395, HMPREF9687_RS22260, HMPREF9687_RS02665, HMPREF9687_RS22885, HMPREF9687_RS13850, HMPREF9687_RS10830, HMPREF9687_RS13845